Aliivibrio_sp_S50_bc45_testmultiplegenomes (TheMEMOLab/SalmonMicrobialGenomeAtlas_SMGA): Galactose metabolism
Organism: an organism or community that the file does not name
5 reactions and 8 genes.

- ATP + D-Galactose → ADP + D-galactopyranose 1-phosphate + H+ in the cytosol. Galactokinase, encoded by Aliivibrio_sp._S50_bc45__testmultiplegenomes.RAST.CDS.4100.
- D-galactopyranose 1-phosphate + H+ + UTP ⇌ Diphosphate + UDP-D-galactose(2-) in the cytosol. Galactose-1-Phosphate Uridylyltransferase (EC 2.7.7.10, 2.7.7.64), encoded by Aliivibrio_sp._S50_bc45__testmultiplegenomes.RAST.CDS.4099 or Aliivibrio_sp._S50_bc45__testmultiplegenomes.RAST.CDS.3810.
- UDPglucose ⇌ UDP-D-galactose(2-) in the cytosol. UDPglucose 4-Epimerase (EC 5.1.3.2), encoded by Aliivibrio_sp._S50_bc45__testmultiplegenomes.RAST.CDS.4098 or Aliivibrio_sp._S50_bc45__testmultiplegenomes.RAST.CDS.3828 or Aliivibrio_sp._S50_bc45__testmultiplegenomes.RAST.CDS.719 or Aliivibrio_sp._S50_bc45__testmultiplegenomes.RAST.CDS.714.
- D-galactopyranose 1-phosphate + UDPglucose ⇌ D-Glucose 1-phosphate + UDP-D-galactose(2-) in the cytosol. UDPglucose-Hexose-1-Phosphate Uridylyltransferase (EC 2.7.7.12), encoded by Aliivibrio_sp._S50_bc45__testmultiplegenomes.RAST.CDS.3810 or Aliivibrio_sp._S50_bc45__testmultiplegenomes.RAST.CDS.4099.
- D-Glucose 1-phosphate + H+ + UTP ⇌ Diphosphate + UDPglucose in the cytosol. UTP-Glucose-1-Phosphate Uridylyltransferase, encoded by Aliivibrio_sp._S50_bc45__testmultiplegenomes.RAST.CDS.182.

Genes: Aliivibrio_sp._S50_bc45__testmultiplegenomes.RAST.CDS.4100, Aliivibrio_sp._S50_bc45__testmultiplegenomes.RAST.CDS.4099, Aliivibrio_sp._S50_bc45__testmultiplegenomes.RAST.CDS.3810, Aliivibrio_sp._S50_bc45__testmultiplegenomes.RAST.CDS.182, Aliivibrio_sp._S50_bc45__testmultiplegenomes.RAST.CDS.4098, Aliivibrio_sp._S50_bc45__testmultiplegenomes.RAST.CDS.3828, Aliivibrio_sp._S50_bc45__testmultiplegenomes.RAST.CDS.719, Aliivibrio_sp._S50_bc45__testmultiplegenomes.RAST.CDS.714